Organism: Saccharomyces cerevisiae
Category: Metabolite Pathway / Metabolic

## Summary
The biosynthesis of cardiolipin (CL) begins in the endoplasmic reticulum. Glycerone phosphate interacts with an NADPH resulting in the release of NADP and glycerol 3-phosphate. Glycerol 3-phosphate reacts with glycerol-3-phosphate O-acyltransferase resulting in the release of 1-acyl-sn-glycerol 3-phosphate (lysophosphatidic acid or LysoPA). The resulting compound reacts with an acyl-CoA via lysophosphatidate acyltransferase, resulting in the release of a phosphatidic acid (PA or 1,2-diacyl-sn-glycerol 3-phosphate). Phosphatidic acid is transported to the mitochondrial outer membrane. Once in, it gets transported into the mitochondrial inner membrane. The phosphatidic acid reacts with cytidine triphosphate through a phosphatidate cytidyltransferase resulting in the release of a CDP-diacylglycerol (CDP-DG). The resulting compound reacts with a glycerol 3-phosphate through a CDP-diacylglycerol-glycerol-3-phosphate 3-phosphatidyltransferase resulting in the release of cytidine monophosphate and phosphatidylglycerophosphate (PGP). PGP reacts with phosphatidylglycerophosphatase GEP4 resulting in the release of phosphatidylglycerol (PG). PG reacts with a CDP-DG through a cardiolipin synthase resulting in the release of CL and cytidine monophosphate. Cardiolipin remodelling begins with the removal of an acyl chain to form 1-monolysocardiolipin (1-MLCL) via the lipase Cld1p. This is followed by the enzyme Taz1p transferring an acyl chain from a phospholipid (e.g. phosphatidylcholine) to reform cardiolipin.

## Proteins
Glycerol-3-phosphate O-acyltransferase 2 (GPT2, P36148); Glycerol-3-phosphate O-acyltransferase 1 (SCT1, P32784); acyl-CoA:lyso-phospholipid acyltransferase (ALE1, Q08548); Probable 1-acyl-sn-glycerol-3-phosphate acyltransferase (SLC1, P33333); Lipase 4 (TGL4, P36165); Lysophosphatidic acid:oleoyl-CoA acyltransferase 1 (LOA1, Q06508); Lipase 5 (TGL5, Q12043); CDP-diacylglycerol--glycerol-3-phosphate 3-phosphatidyltransferase (PGS1, P25578); Phosphatidate cytidylyltransferase, mitochondrial (TAM41, P53230); Phosphatidylglycerophosphatase GEP4, mitochondrial (GEP4, P38812); Protein UPS1, mitochondrial (UPS1, Q05776); Mitochondrial distribution and morphology protein 34 (MDM34, P53083); Phosphatidate cytidylyltransferase (CDS1, P38221); Mitochondrial distribution and morphology protein 35 (MDM35, O60200); Maintenance of mitochondrial morphology protein 1 (MMM1, P41800); Mitochondrial distribution and morphology protein 10 (MDM10, P18409); Mitochondrial distribution and morphology protein 12 (MDM12, Q92328); Cardiolipin synthase (CMP-forming) (CRD1, Q07560); lipase Cldp1 (CENPK1137D_3078, N1P9W4); transacylase Taz1p (CENPK1137D_1833, N1NWI7)

## Metabolites
(2E)-Hexadecenoyl-CoA; 1-MLCL(0:0/16:0/16:0/16:0); 1-palmitoylglycerol 3-phosphate; 2-MLCL(16:0/16:0/16:0/0:0); CDP-DG(14:0/18:0); CDP-DG(18:1(9Z)/20:1(13Z)); CL(14:0/18:0/18:1(9Z)/20:1(13Z)); Coenzyme A; Cytidine monophosphate; Cytidine triphosphate; Glycerol 3-phosphate; Glycerone phosphate; Hydrogen Ion; NADP; NADPH; PA(14:0/18:0); PG(14:0/18:0); PGP(14:0/18:0); Palmityl-CoA; Phosphate; Pyrophosphate; Water

## Steps
1. Hydrogen Ion + Glycerone phosphate + NADPH => NADP + Glycerol 3-phosphate
2. (2E)-Hexadecenoyl-CoA + Glycerol 3-phosphate => Coenzyme A + 1-palmitoylglycerol 3-phosphate; enzyme: Glycerol-3-phosphate O-acyltransferase (GPT2, SCT1)
3. Palmityl-CoA + 1-palmitoylglycerol 3-phosphate => Coenzyme A + PA(14:0/18:0); enzyme: oleoyl-CoA: lysophosphatidate acyltransferase (LOA1, ALE1, TGL4, SLC1, TGL5)
4. Transport: PA(14:0/18:0) [Mitochondrial Outer Membrane] => PA(14:0/18:0) [Inner Membrane]; transporter: Ups1/Mdm35p heterodimer (UPS1, MDM35)
5. Transport: PA(14:0/18:0) [Endoplasmic Reticulum] => PA(14:0/18:0) [Mitochondrial Outer Membrane]; transporter: ERMES COMPLEX (MMM1, MDM12, MDM10, MDM34)
6. Cytidine triphosphate + Hydrogen Ion + PA(14:0/18:0) => CDP-DG(14:0/18:0) + Pyrophosphate; enzyme: Phosphatidate cytidylyltransferase (CDS1, TAM41); EC 2.7.7.41
7. CDP-DG(14:0/18:0) + Glycerol 3-phosphate => Cytidine monophosphate + Hydrogen Ion + PGP(14:0/18:0); enzyme: CDP-diacylglycerol--glycerol-3-phosphate 3-phosphatidyltransferase (PGS1); EC 2.7.8.5
8. Water + PGP(14:0/18:0) => PG(14:0/18:0) + Phosphate; enzyme: Phosphatidylglycerophosphatase GEP4, mitochondrial (GEP4); EC 3.1.3.27
9. CDP-DG(18:1(9Z)/20:1(13Z)) + PG(14:0/18:0) => Cytidine monophosphate + CL(14:0/18:0/18:1(9Z)/20:1(13Z)) + Hydrogen Ion; enzyme: Cardiolipin synthase (CMP-forming) (CRD1); EC 2.7.8.41
10. CL(14:0/18:0/18:1(9Z)/20:1(13Z)) => CL(14:0/18:0/18:1(9Z)/20:1(13Z)) (the change is not specified)
11. CL(14:0/18:0/18:1(9Z)/20:1(13Z)) => 1-MLCL(0:0/16:0/16:0/16:0); enzyme: lipase Cldp1 (CENPK1137D_3078)
12. 1-MLCL(0:0/16:0/16:0/16:0) => 2-MLCL(16:0/16:0/16:0/0:0)
13. 2-MLCL(16:0/16:0/16:0/0:0) => 2-MLCL(16:0/16:0/16:0/0:0) (the change is not specified)
14. 2-MLCL(16:0/16:0/16:0/0:0) => CL(14:0/18:0/18:1(9Z)/20:1(13Z)); enzyme: transacylase Taz1p (CENPK1137D_1833)

## References
PMID 8196651, PMID 7961476, PMID 15210723, PMID 7476212, PMID 8789261, PMID 9169874, PMID 11544256, PMID 8196765, PMID 24374639, PMID 7608137, PMID 1332308, PMID 8972579, PMID 8203164

Pathway: Cardiolipin Biosynthesis CL(14:0/18:0/18:1(9Z)/20:1(13Z)) (SMP0008394, PW009252)